Thiamine metabolism in Clostridium botulinum F str. 230613
Subsystem of AGORA 1.03 Clostridium botulinum F str. 230613, a genome-scale metabolic model of Clostridium botulinum F str. 230613. It holds 9 reactions and 13 genes.

1. 4-amino-5-hydroxymethyl-2-methylpyrimidine synthetase (AHMMPS)
   5-amino-1-(5-phospho-D-ribosyl)imidazole + Water => 4-Amino-5-hydroxymethyl-2-methylpyrimidine + glycolaldehyde + 0.5 O2 + hydrogenphosphate  (cytosol)
   Genes: g.3249.peg.2048

2. hydroxymethylpyrimidine kinase (ATP) (HMPK1), EC 2.7.1.49
   4-Amino-5-hydroxymethyl-2-methylpyrimidine + ATP => 4-Amino-2-methyl-5-phosphomethylpyrimidine + ADP + proton  (cytosol)
   Genes: 758678.3.peg.489 or 758678.3.peg.823

3. phosphomethylpyrimidine kinase (PMPK), EC 2.7.4.7
   4-Amino-2-methyl-5-phosphomethylpyrimidine + ATP => 2-Methyl-4-amino-5-hydroxymethylpyrimidine diphosphate + ADP  (cytosol)
   Genes: 758678.3.peg.489 or 758678.3.peg.823

4. thiamine-phosphate diphosphorylase (TMPPP), EC 2.5.1.3
   2-Methyl-4-amino-5-hydroxymethylpyrimidine diphosphate + 4-Methyl-5-(2-phosphoethyl)-thiazole + proton => Diphosphate + Thiamin monophosphate  (cytosol)
   Genes: 758678.3.peg.487

5. 4-amino-2-methyl-5-phosphomethylpyrimidine synthetase (AMPMS2)
   5-amino-1-(5-phospho-D-ribosyl)imidazole + Water + Nicotinamide adenine dinucleotide => 4-Amino-2-methyl-5-phosphomethylpyrimidine + 2 Formate + 3 proton + Nicotinamide adenine dinucleotide - reduced  (cytosol)
   Genes: 758678.3.peg.3083

6. thiazole phosphate synthesis (THZPSN)
   ATP + L-cysteine + 1-deoxy-D-xylulose 5-phosphate + L-tyrosine => 4-Hydroxy-benzyl alcohol + 4-Methyl-5-(2-phosphoethyl)-thiazole + L-alanine + AMP + carbon dioxide + Water + proton + Diphosphate  (cytosol)
   Genes: g.3249.peg.3333 or g.3249.peg.648 or g.3249.peg.3525 or g.3249.peg.1970

7. Thiamin Pyrophosphokinase (Ec 2.7.6.2) (TMDPK)
   ATP + Thiamin => AMP + proton + Thiamine diphosphate  (cytosol)
   Genes: g.3249.peg.1072

8. thiaminase (TMN), EC 3.5.99.2
   Water + Thiamin => 4-Amino-5-hydroxymethyl-2-methylpyrimidine + 4-Methyl-5-(2-hydroxyethyl)-thiazole + proton  (cytosol)
   Genes: g.3249.peg.2673

9. hydroxyethylthiazole kinase (HETZK), EC 2.7.1.50
   4-Methyl-5-(2-hydroxyethyl)-thiazole + ATP => 4-Methyl-5-(2-phosphoethyl)-thiazole + ADP + proton  (cytosol)
   Genes: g.3249.peg.3204 or g.3249.peg.1055